A KEGG organism pathway
Organism: Pseudoliparis swirei (Mariana hadal snailfish) (Eukaryotes > Animals > Fishes > other Teleostei)
Projected from a reference pathway through KEGG orthologs, so not all of it need apply to this organism.

Reaction sequence 1:
Step 1: beta-D-Glucose 6-phosphate => D-Glucono-1,5-lactone 6-phosphate. beta-D-Glucose 6-phosphate + NADP+ <=> D-Glucono-1,5-lactone 6-phosphate + NADPH + H+ (R02736, EC 1.1.1.363, 1.1.1.49). Catalysed by glucose-6-phosphate 1-dehydrogenase: 130199883, 130200157; hexose-6-phosphate dehydrogenase: h6pd (130207861). Alternatively: beta-D-Glucose 6-phosphate + NAD+ <=> D-Glucono-1,5-lactone 6-phosphate + NADH + H+ (R10907, EC 1.1.1.363). Catalysed by glucose-6-phosphate 1-dehydrogenase: 130199883, 130200157.
Step 2: D-Glucono-1,5-lactone 6-phosphate => 6-Phospho-D-gluconate. D-Glucono-1,5-lactone 6-phosphate + H2O <=> 6-Phospho-D-gluconate (R02035, EC 3.1.1.31). Catalysed by 6-phosphogluconolactonase: pgls (130188843); hexose-6-phosphate dehydrogenase: h6pd.
Step 3: 6-Phospho-D-gluconate => D-Ribulose 5-phosphate. 6-Phospho-D-gluconate + NADP+ <=> D-Ribulose 5-phosphate + CO2 + NADPH + H+ (R01528, EC 1.1.1.44). Catalysed by 6-phosphogluconate dehydrogenase: pgd (130199785). Alternatively: 6-Phospho-D-gluconate + NAD+ <=> D-Ribulose 5-phosphate + CO2 + NADH + H+ (R10221, EC 1.1.1.343). Catalysed by 6-phosphogluconate dehydrogenase: pgd.
Step 4: D-Ribulose 5-phosphate <=> D-Xylulose 5-phosphate (R01529, EC 5.1.3.1). Catalysed by ribulose-phosphate 3-epimerase: rpe (130204295).
Step 5: From the product of step 3: D-Ribulose 5-phosphate <=> D-Ribose 5-phosphate. D-Ribose 5-phosphate <=> D-Ribulose 5-phosphate (R01056, EC 5.3.1.6). Catalysed by ribose 5-phosphate isomerase A: rpia (130201553).
Step 6: D-Ribose 5-phosphate + D-Xylulose 5-phosphate <=> Sedoheptulose 7-phosphate + D-Glyceraldehyde 3-phosphate. Sedoheptulose 7-phosphate + D-Glyceraldehyde 3-phosphate <=> D-Ribose 5-phosphate + D-Xylulose 5-phosphate (R01641, EC 2.2.1.1). Catalysed by transketolase: tktb (130199359), tkta (130208186).
Step 7: Sedoheptulose 7-phosphate + D-Glyceraldehyde 3-phosphate <=> D-Erythrose 4-phosphate + D-Fructose 6-phosphate (R08575, EC 2.2.1.2). Catalysed by transaldolase: taldo1 (130192464).
Step 8: D-Erythrose 4-phosphate + D-Xylulose 5-phosphate <=> D-Fructose 6-phosphate + D-Glyceraldehyde 3-phosphate. D-Fructose 6-phosphate + D-Glyceraldehyde 3-phosphate <=> D-Erythrose 4-phosphate + D-Xylulose 5-phosphate (R01067, EC 2.2.1.1). Catalysed by transketolase: tktb, tkta.
Step 9: D-Fructose 6-phosphate <=> alpha-D-Glucose 6-phosphate. alpha-D-Glucose 6-phosphate <=> D-Fructose 6-phosphate (R13199, EC 5.3.1.9). Catalysed by glucose-6-phosphate isomerase: gpib (130192320), 130195443.
Step 10: alpha-D-Glucose 6-phosphate <=> beta-D-Glucose 6-phosphate (R02739, EC 5.3.1.9). Catalysed by glucose-6-phosphate isomerase: gpib, 130195443.

Reaction sequence 2:
Step 1: alpha-D-Glucose => alpha-D-Glucose 6-phosphate. ATP + alpha-D-Glucose <=> ADP + alpha-D-Glucose 6-phosphate (R01786, EC 2.7.1.1, 2.7.1.2). Catalysed by hexokinase: 130190756, 130191876, 130193203, 130193204, hk2 (130196302); glucokinase: gck (130197289). Alternatively: alpha-D-Glucose + ADP <=> alpha-D-Glucose 6-phosphate + AMP (R09085, EC 2.7.1.147). Catalysed by ADP-dependent glucokinase: adpgk2 (130192459), adpgk (130195730).
Step 2: alpha-D-Glucose 6-phosphate <=> D-Fructose 6-phosphate. Reaction R13199 (gpib, 130195443), as in step 9 of reaction sequence 1.
Step 3: D-Fructose 6-phosphate => D-Fructose 1,6-bisphosphate. ATP + D-Fructose 6-phosphate <=> ADP + D-Fructose 1,6-bisphosphate (R00756, EC 2.7.1.11). Catalysed by 6-phosphofructokinase 1: 130198658, pfkma (130199918), pfkla (130203780), pfkpa (130206334), pfkmb (130207964).
Step 4: D-Fructose 1,6-bisphosphate <=> Glycerone phosphate + D-Glyceraldehyde 3-phosphate (R01068, EC 4.1.2.13). Catalysed by fructose-bisphosphate aldolase, class I: aldoab (130203800), aldob (130209401), aldocb (130210321), aldoca (130210629).
Step 5: Glycerone phosphate <=> D-Glyceraldehyde 3-phosphate. D-Glyceraldehyde 3-phosphate <=> Glycerone phosphate (R01015, EC 5.3.1.1). Catalysed by triosephosphate isomerase (TIM): tpi1b (130213481).
Step 6: D-Glyceraldehyde 3-phosphate <=> 3-Phospho-D-glyceroyl phosphate. D-Glyceraldehyde 3-phosphate + Orthophosphate + NAD+ <=> 3-Phospho-D-glyceroyl phosphate + NADH + H+ (R01061, EC 1.2.1.12). Catalysed by glyceraldehyde 3-phosphate dehydrogenase (phosphorylating): 130204108.
Step 7: 3-Phospho-D-glyceroyl phosphate <=> 3-Phospho-D-glycerate. ATP + 3-Phospho-D-glycerate <=> ADP + 3-Phospho-D-glyceroyl phosphate (R01512, EC 2.7.2.3). Catalysed by phosphoglycerate kinase: pgk1 (130191979).
Step 8: 3-Phospho-D-glycerate <=> 2-Phospho-D-glycerate. 2-Phospho-D-glycerate <=> 3-Phospho-D-glycerate (R01518, EC 5.4.2.11). Catalysed by 2,3-bisphosphoglycerate-dependent phosphoglycerate mutase: pgam1b (130190308), pgam2 (130205794), 130207110.
Step 9: 2-Phospho-D-glycerate <=> Phosphoenolpyruvate. 2-Phospho-D-glycerate <=> Phosphoenolpyruvate + H2O (R00658, EC 4.2.1.11). Catalysed by enolase 1/2/3: eno1a (130199413), 130202375, eno1b (130208507), eno3 (130212046), 130213459; enolase 4: eno4 (130207203).
Step 10: Phosphoenolpyruvate => Pyruvate. ATP + Pyruvate <=> ADP + Phosphoenolpyruvate (R00200, EC 2.7.1.40). Catalysed by pyruvate kinase: pkma (130192203), 130195859, pklr (130213263).

Reaction sequence 3:
Step 1: Oxaloacetate + Acetyl-CoA <=> Citrate. Citrate + CoA <=> Acetyl-CoA + H2O + Oxaloacetate (R00351, EC 2.3.3.1). Catalysed by citrate synthase: cs (130200175).
Step 2: Citrate => Isocitrate. Citrate <=> cis-Aconitate + H2O (R01325, EC 4.2.1.3). Catalysed by aconitate hydratase: 130188962, aco1 (130212070). Then: Isocitrate <=> cis-Aconitate + H2O (R01900, EC 4.2.1.3). Catalysed by aconitate hydratase: 130188962, aco1. Alternatively: Citrate <=> Isocitrate (R01324, EC 4.2.1.3). Catalysed by aconitate hydratase: 130188962, aco1.
Step 3: Isocitrate => 2-Oxoglutarate. Isocitrate + NADP+ <=> Oxalosuccinate + NADPH + H+ (R01899, EC 1.1.1.42). Catalysed by isocitrate dehydrogenase: idh2 (130195134), idh1 (130207684). Then: Oxalosuccinate <=> 2-Oxoglutarate + CO2 (R00268, EC 1.1.1.42). Catalysed by isocitrate dehydrogenase: idh2, idh1. Alternatively: Isocitrate + NADP+ <=> 2-Oxoglutarate + CO2 + NADPH + H+ (R00267, EC 1.1.1.42). Catalysed by isocitrate dehydrogenase: idh2, idh1. Alternatively: Isocitrate + NAD+ <=> 2-Oxoglutarate + CO2 + NADH + H+ (R00709, EC 1.1.1.41). Catalysed by isocitrate dehydrogenase (NAD+): 130192903, idh3a (130195152), idh3g (130199486), 130199840, idh3b (130208785).

Reaction sequence 4:
Step 1: Glycine + Lipoylprotein <=> [Protein]-S8-aminomethyldihydrolipoyllysine + CO2 (R03425, EC 1.4.4.2). Catalysed by glycine cleavage system P protein (glycine dehydrogenase): gldc (130196645).
Step 2: [Protein]-S8-aminomethyldihydrolipoyllysine + Tetrahydrofolate <=> Dihydrolipoylprotein + 5,10-Methylenetetrahydrofolate + Ammonia (R04125, EC 2.1.2.10). Catalysed by glycine cleavage system T protein (aminomethyltransferase): amt (130199069).
Step 3: Dihydrolipoylprotein => Lipoylprotein. Dihydrolipoylprotein + NAD+ <=> Lipoylprotein + NADH + H+ (R03815, EC 1.8.1.4). Catalysed by dihydrolipoyl dehydrogenase: dldh (130195269).
Step 4: From the substrate of step 2: Glycine + Tetrahydrofolate => Ammonia + 5,10-Methylenetetrahydrofolate. Glycine + Tetrahydrofolate + NAD+ <=> 5,10-Methylenetetrahydrofolate + Ammonia + CO2 + NADH + H+ (R01221, EC 1.4.1.27). Catalysed by glycine cleavage system P protein (glycine dehydrogenase): gldc; dihydrolipoyl dehydrogenase: dldh; glycine cleavage system T protein (aminomethyltransferase): amt; glycine cleavage system H protein: gcshb (130193132), 130195317.

Reaction sequence 5:
Step 1: 3-Phospho-D-glycerate => 3-Phosphonooxypyruvate. 3-Phospho-D-glycerate + NAD+ <=> 3-Phosphonooxypyruvate + NADH + H+ (R01513, EC 1.1.1.95). Catalysed by D-3-phosphoglycerate dehydrogenase / 2-oxoglutarate reductase: phgdh (130206900).
Step 2: 3-Phosphonooxypyruvate => O-Phospho-L-serine. O-Phospho-L-serine + 2-Oxoglutarate <=> 3-Phosphonooxypyruvate + L-Glutamate (R04173, EC 2.6.1.52). Catalysed by phosphoserine aminotransferase: psat1 (130197349).
Step 3: O-Phospho-L-serine => L-Serine. O-Phospho-L-serine + H2O <=> L-Serine + Orthophosphate (R00582, EC 3.1.3.3). Catalysed by phosphoserine phosphatase: psph (130211008).

Reaction sequence 6:
Step 1: Propanoyl-CoA => (S)-Methylmalonyl-CoA. ATP + Propanoyl-CoA + HCO3- <=> ADP + Orthophosphate + (S)-Methylmalonyl-CoA (R01859, EC 6.4.1.3). Catalysed by propionyl-CoA carboxylase alpha subunit: pcca (130206767); propionyl-CoA carboxylase beta subunit: pccb (130201049).
Step 2: (S)-Methylmalonyl-CoA => (R)-Methylmalonyl-CoA. (R)-Methylmalonyl-CoA <=> (S)-Methylmalonyl-CoA (R02765, EC 5.1.99.1). Catalysed by methylmalonyl-CoA/ethylmalonyl-CoA epimerase: mcee (130192836).
Step 3: (R)-Methylmalonyl-CoA <=> Succinyl-CoA (R00833, EC 5.4.99.2). Catalysed by methylmalonyl-CoA mutase: mmut (130202508).

Reaction sequence 7 (genes listed for only part of it):
Step 1: CO2 + D-Ribulose 1,5-bisphosphate => 3-Phospho-D-glycerate. Reaction R00024. No gene is listed for this step.
Step 2: 3-Phospho-D-glycerate <=> 3-Phospho-D-glyceroyl phosphate. Reaction R01512 (pgk1), as in step 7 of reaction sequence 2.
Step 3: 3-Phospho-D-glyceroyl phosphate <=> D-Glyceraldehyde 3-phosphate. Reaction R01061 (130204108), as in step 6 of reaction sequence 2.
Step 4: D-Glyceraldehyde 3-phosphate <=> Glycerone phosphate. Reaction R01015 (tpi1b), as in step 5 of reaction sequence 2.
Step 5: D-Glyceraldehyde 3-phosphate + Glycerone phosphate <=> D-Fructose 1,6-bisphosphate. Reaction R01068 (aldoab, aldob, aldocb, aldoca), as in step 4 of reaction sequence 2.
Step 6: D-Fructose 1,6-bisphosphate => D-Fructose 6-phosphate. D-Fructose 1,6-bisphosphate + H2O <=> D-Fructose 6-phosphate + Orthophosphate (R00762, EC 3.1.3.11). Catalysed by fructose-1,6-bisphosphatase I: fbp1a (130196205), fbp2 (130196473), 130205254.
Step 7: D-Fructose 6-phosphate + D-Glyceraldehyde 3-phosphate <=> D-Erythrose 4-phosphate + D-Xylulose 5-phosphate. Reaction R01067 (tktb, tkta), as in step 8 of reaction sequence 1.
Step 8: D-Erythrose 4-phosphate + Glycerone phosphate => Sedoheptulose 1,7-bisphosphate. Sedoheptulose 1,7-bisphosphate <=> Glycerone phosphate + D-Erythrose 4-phosphate (R01829, EC 4.1.2.13). Catalysed by fructose-bisphosphate aldolase, class I: aldoab, aldob, aldocb, aldoca.
Step 9: From the product of step 7: D-Erythrose 4-phosphate + D-Fructose 6-phosphate <=> Sedoheptulose 7-phosphate + D-Glyceraldehyde 3-phosphate. Reaction R08575 (taldo1), as in step 7 of reaction sequence 1.
Step 10: From the product of step 8: Sedoheptulose 1,7-bisphosphate => Sedoheptulose 7-phosphate. Reaction R01845. No gene is listed for this step.
Step 11: Sedoheptulose 7-phosphate + D-Glyceraldehyde 3-phosphate <=> D-Ribose 5-phosphate + D-Xylulose 5-phosphate. Reaction R01641 (tktb, tkta), as in step 6 of reaction sequence 1.
Step 12: D-Ribose 5-phosphate <=> D-Ribulose 5-phosphate. Reaction R01056 (rpia), as in step 5 of reaction sequence 1.
Step 13: From the product of step 11: D-Xylulose 5-phosphate <=> D-Ribulose 5-phosphate. Reaction R01529 (rpe), as in step 4 of reaction sequence 1.
Step 14: D-Ribulose 5-phosphate => D-Ribulose 1,5-bisphosphate. Reaction R01523. No gene is listed for this step.

Reaction sequence 8:
Step 1: Acetyl-CoA + Oxaloacetate <=> Citrate. Reaction R00351 (cs), as in step 1 of reaction sequence 3.
Step 2: Citrate => Isocitrate. Reaction R01325 (130188962, aco1), as in step 2 of reaction sequence 3. Then: Reaction R01900 (130188962, aco1), as in step 2 of reaction sequence 3. Alternatively: Reaction R01324 (130188962, aco1), as in step 2 of reaction sequence 3.
Step 3: Isocitrate => 2-Oxoglutarate. Reaction R01899 (idh2, idh1), as in step 3 of reaction sequence 3. Then: Reaction R00268 (idh2, idh1), as in step 3 of reaction sequence 3. Alternatively: Reaction R00267 (idh2, idh1), as in step 3 of reaction sequence 3. Alternatively: Reaction R00709 (130192903, idh3a, idh3g, 130199840, idh3b), as in step 3 of reaction sequence 3.
Step 4: 2-Oxoglutarate + Enzyme N6-(lipoyl)lysine => [Dihydrolipoyllysine-residue succinyltransferase] S-succinyldihydrolipoyllysine. 2-Oxoglutarate + Thiamin diphosphate <=> 3-Carboxy-1-hydroxypropyl-ThPP + CO2 (R00621, EC 1.2.4.2). Catalysed by 2-oxoglutarate dehydrogenase E1 component: ogdha (130196421), ogdhb (130204918). Then: 3-Carboxy-1-hydroxypropyl-ThPP + Enzyme N6-(lipoyl)lysine <=> [Dihydrolipoyllysine-residue succinyltransferase] S-succinyldihydrolipoyllysine + Thiamin diphosphate (R03316, EC 1.2.4.2). Catalysed by 2-oxoglutarate dehydrogenase E1 component: ogdha, ogdhb. Alternatively: 2-Oxoglutarate + Enzyme N6-(lipoyl)lysine <=> [Dihydrolipoyllysine-residue succinyltransferase] S-succinyldihydrolipoyllysine + CO2 (R01700, EC 1.2.4.2). Catalysed by 2-oxoglutarate dehydrogenase E1 component: ogdha, ogdhb.
Step 5: [Dihydrolipoyllysine-residue succinyltransferase] S-succinyldihydrolipoyllysine => Succinyl-CoA + Enzyme N6-(dihydrolipoyl)lysine. Succinyl-CoA + Enzyme N6-(dihydrolipoyl)lysine <=> CoA + [Dihydrolipoyllysine-residue succinyltransferase] S-succinyldihydrolipoyllysine (R02570, EC 2.3.1.61). Catalysed by 2-oxoglutarate dehydrogenase E2 component (dihydrolipoamide succinyltransferase): dlst (130201424), 130202823.
Step 6: Enzyme N6-(dihydrolipoyl)lysine => Enzyme N6-(lipoyl)lysine. Enzyme N6-(dihydrolipoyl)lysine + NAD+ <=> Enzyme N6-(lipoyl)lysine + NADH + H+ (R07618, EC 1.8.1.4). Catalysed by dihydrolipoyl dehydrogenase: dldh.
Step 7: Succinyl-CoA <=> Succinate. GTP + Succinate + CoA <=> GDP + Orthophosphate + Succinyl-CoA (R00432, EC 6.2.1.4). Catalysed by succinyl-CoA synthetase alpha subunit: suclg1 (130190687); succinyl-CoA synthetase beta subunit: sucla2 (130204954), suclg2 (130208792). Alternatively: ITP + Succinate + CoA <=> IDP + Orthophosphate + Succinyl-CoA (R00727, EC 6.2.1.4). Catalysed by succinyl-CoA synthetase alpha subunit: suclg1; succinyl-CoA synthetase beta subunit: sucla2, suclg2.
Step 8: Succinate <=> Fumarate. Quinone + Succinate <=> Hydroquinone + Fumarate (R02164, EC 1.3.5.1). Catalysed by succinate dehydrogenase (ubiquinone) flavoprotein subunit: sdha (130212828); succinate dehydrogenase (ubiquinone) iron-sulfur subunit: 130199713, sdhb (130208148); succinate dehydrogenase (ubiquinone) membrane anchor subunit: sdhdb (130210687).
Step 9: Fumarate <=> (S)-Malate. (S)-Malate <=> Fumarate + H2O (R01082, EC 4.2.1.2). Catalysed by fumarate hydratase, class II: fh (130191557).
Step 10: (S)-Malate <=> Oxaloacetate. (S)-Malate + NAD+ <=> Oxaloacetate + NADH + H+ (R00342, EC 1.1.1.37). Catalysed by malate dehydrogenase: 130189560; malate dehydrogenase: mdh2 (130191624).

Reaction sequence 9 (genes listed for only part of it):
Step 1: D-Ribulose 1,5-bisphosphate => 2-Phosphoglycolate + 3-Phospho-D-glycerate. Reaction R03140. No gene is listed for this step.
Step 2: 2-Phosphoglycolate => Glycolate. 2-Phosphoglycolate + H2O <=> Glycolate + Orthophosphate (R01334, EC 3.1.3.18). Catalysed by phosphoglycolate phosphatase: pgp (130203834).
Step 3: Glycolate + Oxygen <=> Glyoxylate + Hydrogen peroxide (R00475, EC 1.1.3.15). Catalysed by (S)-2-hydroxy-acid oxidase: hao1 (130189076), hao2 (130204020).
Step 4: Hydrogen peroxide => Oxygen. 2 Hydrogen peroxide <=> Oxygen + 2 H2O (R00009, EC 1.11.1.6). Catalysed by catalase: cat (130195072).
Step 5: From the product of step 3: Glyoxylate + L-Glutamate => 2-Oxoglutarate + Glycine. Glycine + 2-Oxoglutarate <=> Glyoxylate + L-Glutamate (R00372, EC 2.6.1.44). Catalysed by alanine-glyoxylate transaminase / (R)-3-amino-2-methylpropionate-pyruvate transaminase: agxt2 (130205303); alanine-glyoxylate transaminase / serine-glyoxylate transaminase / serine-pyruvate transaminase: agxta (130193735), agxtb (130197973).
Alternative to step 5: Glyoxylate => Glycine. L-Alanine + Glyoxylate <=> Pyruvate + Glycine (R00369, EC 2.6.1.44). Catalysed by alanine-glyoxylate transaminase / (R)-3-amino-2-methylpropionate-pyruvate transaminase: agxt2; alanine-glyoxylate transaminase / serine-glyoxylate transaminase / serine-pyruvate transaminase: agxta, agxtb.
Step 6: Glycine => L-Serine. 5,10-Methylenetetrahydrofolate + Glycine + H2O <=> Tetrahydrofolate + L-Serine (R00945, EC 2.1.2.1). Catalysed by glycine hydroxymethyltransferase: shmt1 (130189144), 130199620, shmt2 (130208200).
Step 7: L-Serine + Glyoxylate <=> Hydroxypyruvate + Glycine (R00588, EC 2.6.1.45). Catalysed by alanine-glyoxylate transaminase / serine-glyoxylate transaminase / serine-pyruvate transaminase: agxta, agxtb.
Step 8: Hydroxypyruvate => D-Glycerate. Reaction R01388 or R01392. No gene is listed for this step.
Step 9: D-Glycerate => 3-Phospho-D-glycerate. Reaction R01514. No gene is listed for this step.
Step 10: From the product of step 7: Glycine => Ammonia. Reaction R01221 (gldc, dldh, amt, gcshb, 130195317), as in step 4 of reaction sequence 4.

Reaction sequence 10 (genes listed for only part of it):
Step 1: Propanoyl-CoA => Propenoyl-CoA. Electron-transferring flavoprotein + Propanoyl-CoA <=> Reduced electron-transferring flavoprotein + Propenoyl-CoA (R04432, EC 1.3.8.1). Catalysed by butyryl-CoA dehydrogenase: acads (130205532). Alternatively: Propanoyl-CoA + Oxygen <=> Propenoyl-CoA + Hydrogen peroxide (R12356, EC 1.3.3.6). Catalysed by acyl-CoA oxidase: acox1 (130189994), acox3 (130211705).
Step 2: Propenoyl-CoA => 3-Hydroxypropionyl-CoA. 3-Hydroxypropionyl-CoA <=> Propenoyl-CoA + H2O (R03045, EC 4.2.1.17). Catalysed by enoyl-CoA hydratase: echs1 (130207113).
Step 3: 3-Hydroxypropionyl-CoA => 3-Hydroxypropanoate. 3-Hydroxypropanoate + CoA <=> 3-Hydroxypropionyl-CoA + H2O (R03158, EC 3.1.2.4). Catalysed by 3-hydroxyisobutyryl-CoA hydrolase: hibch (130208767).
Step 4: 3-Hydroxypropanoate => 3-Oxopropanoate. Reaction R01608. No gene is listed for this step.
Step 5: 3-Oxopropanoate => Acetyl-CoA. 3-Oxopropanoate + CoA + NAD+ <=> Acetyl-CoA + CO2 + NADH + H+ (R00705, EC 1.2.1.18, 1.2.1.27). Catalysed by malonate-semialdehyde dehydrogenase (acetylating) / methylmalonate-semialdehyde dehydrogenase: aldh6a1 (130202860). Alternatively: 3-Oxopropanoate + CoA + NADP+ <=> Acetyl-CoA + CO2 + NADPH + H+ (R00706, EC 1.2.1.18). Catalysed by malonate-semialdehyde dehydrogenase (acetylating) / methylmalonate-semialdehyde dehydrogenase: aldh6a1.

Reaction sequence 11 (genes listed for only part of it):
Step 1: Phosphoenolpyruvate => Oxaloacetate. Reaction R00345. No gene is listed for this step.
Step 2: Oxaloacetate <=> L-Aspartate. L-Aspartate + 2-Oxoglutarate <=> Oxaloacetate + L-Glutamate (R00355, EC 2.6.1.1). Catalysed by aspartate aminotransferase, cytoplasmic: 130190614, got1l1 (130196849), got1 (130207076); aspartate aminotransferase, mitochondrial: got2b (130193079).
Step 3: L-Aspartate <=> Oxaloacetate. Reaction R00355 (130190614, got1l1, got1, got2b), as in step 2 of reaction sequence 11.
Step 4: Oxaloacetate <=> (S)-Malate. Reaction R00342 (130189560, mdh2), as in step 10 of reaction sequence 8.
Step 5: (S)-Malate <=> Pyruvate. (S)-Malate + NAD+ <=> Pyruvate + CO2 + NADH + H+ (R00214, EC 1.1.1.38). Catalysed by malate dehydrogenase (oxaloacetate-decarboxylating): me2 (130196294).
Step 6: Pyruvate <=> L-Alanine. L-Alanine + 2-Oxoglutarate <=> Pyruvate + L-Glutamate (R00258, EC 2.6.1.2). Catalysed by alanine transaminase: gpt2 (130192277), gptl (130194163), 130197742, si:ch211-217a12.1 (130206188).
Step 7: L-Alanine <=> Pyruvate. Reaction R00258 (gpt2, gptl, 130197742, si:ch211-217a12.1), as in step 6 of reaction sequence 11.
Step 8: Pyruvate => Phosphoenolpyruvate. Reaction R00206. No gene is listed for this step.

Further reactions:
Crotonoyl-CoA <=> (S)-3-Hydroxybutanoyl-CoA. (S)-3-Hydroxybutanoyl-CoA <=> Crotonoyl-CoA + H2O (R03026, EC 4.2.1.17). Catalysed by enoyl-CoA hydratase: echs1.
Acetoacetyl-CoA <=> Acetyl-CoA. 2 Acetyl-CoA <=> CoA + Acetoacetyl-CoA (R00238, EC 2.3.1.9). Catalysed by acetyl-CoA C-acetyltransferase: acat1 (130191867), acat2 (130202706).
(2S)-Ethylmalonyl-CoA <=> (2R)-Ethylmalonyl-CoA (R09979, EC 5.1.99.1). Catalysed by methylmalonyl-CoA/ethylmalonyl-CoA epimerase: mcee.
Pyruvate => Oxaloacetate. ATP + Pyruvate + HCO3- <=> ADP + Orthophosphate + Oxaloacetate (R00344, EC 6.4.1.1). Catalysed by pyruvate carboxylase: pcxb (130211597).
D-Glycerate => 2-Phospho-D-glycerate. D-Glycerate + ATP <=> 2-Phospho-D-glycerate + ADP (R08572, EC 2.7.1.165). Catalysed by glycerate 2-kinase: glyctk (130207948).
Acetate => Acetyl-CoA. ATP + Acetate + CoA <=> AMP + Diphosphate + Acetyl-CoA (R00235, EC 6.2.1.1). Catalysed by acetyl-CoA synthetase: acss2l (130197784), acss2 (130199347), acss1 (130202479).
Glycerone => Glycerone phosphate. ATP + Glycerone <=> ADP + Glycerone phosphate (R01011, EC 2.7.1.29). Catalysed by triose/dihydroxyacetone kinase / FAD-AMP lyase (cyclizing): tkfc (130211521).
(S)-Malate <=> Pyruvate + CO2. (S)-Malate + NADP+ <=> Pyruvate + CO2 + NADPH + H+ (R00216, EC 1.1.1.40). Catalysed by malate dehydrogenase (oxaloacetate-decarboxylating)(NADP+): me3 (130200395), me1 (130212970).
D-Ribose 5-phosphate <=> 5-Phospho-alpha-D-ribose 1-diphosphate. ATP + D-Ribose 5-phosphate <=> AMP + 5-Phospho-alpha-D-ribose 1-diphosphate (R01049, EC 2.7.6.1). Catalysed by ribose-phosphate pyrophosphokinase: 130204381, prps1b (130209802).
2-Oxoglutarate <=> L-Glutamate. L-Glutamate + NADP+ + H2O <=> 2-Oxoglutarate + Ammonia + NADPH + H+ (R00248, EC 1.4.1.3). Catalysed by glutamate dehydrogenase (NAD(P)+): glud1b (130203456), 130207811.
Pyruvate => Acetyl-CoA. Pyruvate + CoA + NAD+ <=> Acetyl-CoA + CO2 + NADH + H+ (R00209, EC 1.2.1.104). Catalysed by pyruvate dehydrogenase E1 component subunit alpha: pdha1a (130191829), pdha1b (130206033); pyruvate dehydrogenase E1 component subunit beta: pdhb (130208296); dihydrolipoyl dehydrogenase: dldh; pyruvate dehydrogenase E2 component (dihydrolipoyllysine-residue acetyltransferase): dlat (130191780).
Butanoyl-CoA => Crotonoyl-CoA. Butanoyl-CoA + FAD <=> FADH2 + Crotonoyl-CoA (R01175, EC 1.3.3.6, 1.3.8.1). Catalysed by acyl-CoA oxidase: acox1, acox3; butyryl-CoA dehydrogenase: acads.
2-Oxoglutarate => Succinyl-CoA. 2-Oxoglutarate + CoA + NAD+ <=> Succinyl-CoA + CO2 + NADH + H+ (R08549, EC 1.2.1.105). Catalysed by 2-oxoglutarate dehydrogenase E1 component: ogdha, ogdhb; dihydrolipoyl dehydrogenase: dldh; 2-oxoglutarate dehydrogenase E2 component (dihydrolipoamide succinyltransferase): dlst, 130202823.
alpha-D-Glucose 6-phosphate <=> beta-D-Fructose 6-phosphate (R02740, EC 5.3.1.9). Catalysed by glucose-6-phosphate isomerase: gpib, 130195443.
L-Serine => Ammonia + Pyruvate. L-Serine <=> Pyruvate + Ammonia (R00220, EC 4.3.1.17, 4.3.1.19). Catalysed by threonine dehydratase: 130207547; L-serine/L-threonine ammonia-lyase: 130197022, 130205197.
Ammonia => Carbamoyl phosphate. 2 ATP + Ammonia + CO2 + H2O <=> 2 ADP + Orthophosphate + Carbamoyl phosphate (R00149, EC 6.3.4.16). Catalysed by carbamoyl-phosphate synthase (ammonia): cps1 (130200187).
D-Gluconic acid => 6-Phospho-D-gluconate. ATP + D-Gluconic acid <=> ADP + 6-Phospho-D-gluconate (R01737, EC 2.7.1.12). Catalysed by gluconokinase: 130196555.
Formaldehyde => Formate. S-Formylglutathione + H2O <=> Formate + Glutathione (R00527, EC 3.1.2.12). Catalysed by S-formylglutathione hydrolase: esd (130208037).
Formaldehyde => Formate. S-(Hydroxymethyl)glutathione + NAD+ <=> S-Formylglutathione + NADH + H+ (R06983, EC 1.1.1.284). Catalysed by S-(hydroxymethyl)glutathione dehydrogenase / alcohol dehydrogenase: 130201882, 130201883, 130201884, 130201885, 130209851.
D-Glucono-1,5-lactone => D-Gluconic acid. D-Glucono-1,5-lactone + H2O <=> D-Gluconic acid (R01519, EC 3.1.1.17). Catalysed by gluconolactonase: rgn (130204226).

This pathway is Carbon metabolism - Pseudoliparis swirei (Mariana hadal snailfish).
KEGG pathway pswi01200
Class: Pathway map

Carbon metabolism is the most basic aspect of life. This map presents an overall view of central carbon metabolism, where the number of carbons is shown for each compound denoted by a circle, excluding a cofactor (CoA, CoM, THF, or THMPT) that is replaced by an asterisk. The map contains carbon utilization pathways of glycolysis (map00010), pentose phosphate pathway (map00030), and citrate cycle (map00020), and six known carbon fixation pathways (map00710 and map00720) as well as some pathways of methane metabolism (map00680). The six carbon fixation pathways are: (1) reductive pentose phosphate cycle (Calvin cycle) in plants and cyanobacteria that perform oxygenic photosynthesis, (2) reductive citrate cycle in photosynthetic green sulfur bacteria and some chemolithoautotrophs, (3) 3-hydroxypropionate bi-cycle in photosynthetic green nonsulfur bacteria, two variants of 4-hydroxybutyrate pathways in Crenarchaeota called (4) hydroxypropionate-hydroxybutyrate cycle and (5) dicarboxylate-hydroxybutyrate cycle, and (6) reductive acetyl-CoA pathway in methanogenic bacteria.

Modules complete in this genome:
Serine biosynthesis, glycerate-3P => serine (M00020)
Citrate cycle, first carbon oxidation, oxaloacetate => 2-oxoglutarate (M00010)
Glycolysis, core module involving three-carbon compounds (M00002)
Pentose phosphate pathway (Pentose phosphate cycle) (M00004)
PRPP biosynthesis, ribose-5P => PRPP (M00005)
Pentose phosphate pathway, oxidative phase, glucose-6P => ribulose-5P (M00006)
Glycolysis (Embden-Meyerhof pathway), glucose => pyruvate (M00001)
Pentose phosphate pathway, non-oxidative phase, fructose-6P => ribose-5P (M00007)
Propanoyl-CoA metabolism, propanoyl-CoA => succinyl-CoA (M00741)
Glycine cleavage system (M00621)
Pyruvate oxidation, pyruvate => acetyl-CoA (M00307)
